One subsystem of Nostoc-punctiforme (paromita98/RECONSTRUCTION-OF-GENOME-SCALE-METABOLIC-MODEL), a genome-scale metabolic model of Nostoc punctiforme: 19 reactions.

- CoA + 3-Oxoadipyl-CoA -> Acetyl-CoA + Succinyl-CoA in the cytosol. Succinyl-CoA:acetyl-CoA C-acyltransferase (EC 2.3.1.16), no gene assigned.
- Acetyl-CoA + Propionyl-CoA <-> CoA + 2-Methylacetoacetyl-CoA in the cytosol. acetyl-CoA:propanoyl-CoA 2-C-acetyltransferase (EC 2.3.1.16), no gene assigned.
- Acetyl-CoA + Butyryl-CoA <-> CoA + 3-Oxohexanoyl-CoA in the cytosol. butanoyl-CoA:acetyl-CoA C-butanoyltransferase (EC 2.3.1.16), no gene assigned.
- Acetyl-CoA + Octanoyl-CoA <-> CoA + 3-Oxodecanoyl-CoA in the cytosol. Octanoyl-CoA:acetyl-CoA C-acyltransferase (EC 2.3.1.16), no gene assigned.
- Acetyl-CoA + Myristoyl-CoA <-> CoA + 3-Oxopalmitoyl-CoA in the cytosol. myristoyl-CoA:acetylCoA C-myristoyltransferase (EC 2.3.1.16), no gene assigned.
- Acetyl-CoA + Decanoyl-CoA <-> CoA + 3-Oxododecanoyl-CoA in the cytosol. Decanoyl-CoA:acetyl-CoA C-acyltransferase (EC 2.3.1.16), no gene assigned.
- Acetyl-CoA + Hexanoyl-CoA <-> CoA + 3-Oxooctanoyl-CoA in the cytosol. Hexanoyl-CoA:acetyl-CoA C-acyltransferase (EC 2.3.1.16), no gene assigned.
- CoA + Benzoyl acetyl-CoA <-> H+ + Acetyl-CoA + Benzoyl-CoA in the cytosol. rxn03796 (EC 2.3.1.16), no gene assigned.
- Acetyl-CoA + Acyl-CoA <-> CoA + 3-Oxoacyl-CoA in the cytosol. Acyl-CoA:acetyl-CoA C-acyltransferase (EC 2.3.1.16), no gene assigned.
- Acetyl-CoA + Lauroyl-CoA <-> CoA + 3-Oxotetradecanoyl-CoA in the cytosol. Lauroyl-CoA:acetyl-CoA C-acyltransferase (EC 2.3.1.16), no gene assigned.
- Acetyl-CoA + OPC6-CoA <-> CoA + 3-Oxo-OPC8-CoA in the cytosol. rxn07681 (EC 2.3.1.16), no gene assigned.
- Acetyl-CoA + OPC4-CoA <-> CoA + 3-Oxo-OPC6-CoA in the cytosol. rxn07685 (EC 2.3.1.16), no gene assigned.
- Acetyl-CoA + (+)-7-Isojasmonic acid CoA <-> CoA + 3-Oxo-OPC4-CoA in the cytosol. rxn07689 (EC 2.3.1.16), no gene assigned.
- Acetyl-CoA + (4Z,7Z,10Z,13Z,16Z,19Z)-Docosahexaenoyl-CoA <-> CoA + (6Z,9Z,12Z,15Z,18Z,21Z)-3-Oxotetracosahexa-6,9,12,15,18,21-enoyl-CoA in the cytosol. rxn07727 (EC 2.3.1.16), no gene assigned.
- Acetyl-CoA + (4Z,7Z,10Z,13Z,16Z)-Docosapentaenoyl-CoA <-> CoA + (6Z,9Z,12Z,15Z,18Z)-3-Oxotetracosapenta-6,9,12,15,18-enoyl-CoA in the cytosol. rxn07743 (EC 2.3.1.16), no gene assigned.
- CoA + 7-Methyl-3-oxo-6-octenoyl-CoA <-> Acetyl-CoA + 5-Methylhex-4-enoyl-CoA in the cytosol. 7-methyl-3-oxo-6-octenoyl-CoA:acetyl-CoA C-acyltransferase (EC 2.3.1.16), no gene assigned.
- CoA + 5-Methyl-3-oxo-4-hexenoyl-CoA <-> H+ + Acetyl-CoA + Dimethylacryloyl-CoA in the cytosol. 3-methylcrotonyl-CoA:acetyl-CoA C-acyltransferase (EC 2.3.1.16), no gene assigned.
- CoA + 3alpha,7alpha-Dihydroxy-5beta-24-oxocholestanoyl-CoA -> Propionyl-CoA + Chenodeoxyglycocholoyl-CoA in the cytosol. acetyl-CoA C-acyltransferase, putative / 3-ketoacyl-CoA thiolase, putative (EC 2.3.1.16), no gene assigned.
- CoA + 3-Oxostearoyl-CoA -> H+ + Acetyl-CoA + Palmitoyl-CoA in the cytosol. 3-ketoacyl-CoA thiolase (EC 2.3.1.16), no gene assigned.

Subsystem: 9-cis, 11-trans-octadecadienoyl-CoA degradation (isomerase-dependent, yeast)